NP_bin_48_pep (JianfengLiu1/Biohydrogen_GEMs_iMeta): Cell Envelope Biosynthesis
Organism: an organism or community that the file does not name
20 reactions and 12 genes.
The model file names no subsystems; reactions are grouped by the subsystem or pathway that their identifiers have in BiGG, VMH, KEGG or MetaCyc, so a group may be only a fragment of its pathway.

1. D-alanine-D-alanine ligase (reversible) (ALAALAr), EC 6.3.2.4
   2 D-Alanine + ATP <=> ADP + D-Alanyl-D-alanine + H+ + Phosphate  (cytosol)
   Rhea 11224, 11225; KEGG R01150; MetaNetX MNXR95678

2. UDP-N-acetylmuramoyl-L-alanyl-D-glutamyl-meso-2,6-diaminopimeloyl-D-alanyl-D-alanine synthetase (UGMDDS), EC 6.3.2.10
   D-Alanyl-D-alanine + ATP + UDP-N-acetylmuramoyl-L-alanyl-D-gamma-glutamyl-meso-2,6-diaminopimelate => ADP + H+ + Phosphate + UDP-N-acetylmuramoyl-L-alanyl-D-glutamyl-meso-2,6-diaminopimeloyl-D-alanyl-D-alanine  (cytosol)
   Genes: NP_bin_48_GM001169
   MetaNetX MNXR105094

3. Phospho-N-acetylmuramoyl-pentapeptide-transferase (meso-2,6-diaminopimelate) (PAPPT3), EC 2.7.8.13
   Undecaprenyl phosphate + UDP-N-acetylmuramoyl-L-alanyl-D-glutamyl-meso-2,6-diaminopimeloyl-D-alanyl-D-alanine => Undecaprenyl-diphospho-N-acetylmuramoyl-L-alanyl-D-glutamyl-meso-2,6-diaminopimeloyl-D-alanyl-D-alanine + UMP  (cytosol)
   Genes: NP_bin_48_GM000611
   MetaNetX MNXR102373

4. UDP-N-acetylglucosamine-N-acetylmuramyl-(pentapeptide)pyrophosphoryl-undecaprenol N-acetylglucosamine transferase (UAGPT3), EC 2.4.1.227
   UDP-N-acetyl-D-glucosamine + Undecaprenyl-diphospho-N-acetylmuramoyl-L-alanyl-D-glutamyl-meso-2,6-diaminopimeloyl-D-alanyl-D-alanine => H+ + Undecaprenyl-diphospho-N-acetylmuramoyl-(N-acetylglucosamine)-L-ala-D-glu-meso-2,6-diaminopimeloyl-D-ala-D-ala + UDP  (cytosol)
   Genes: NP_bin_48_GM000659
   Rhea 31227, 31228; KEGG R05032, R06174; MetaNetX MNXR139325

5. Fatty-acid-CoA thioesterase (tetradecanoate) (FACOAE140), EC 3.1.2.2
   H2O + Tetradecanoyl-CoA (n-C14:0CoA) => CoA + H+ + Tetradecanoate (n-C14:0)  (cytosol)
   MetaNetX MNXR99129

6. Fatty-acid-CoA thioesterase (hexadecanoate) (FACOAE160), EC 3.1.2.2, 3.1.2.22
   H2O + Palmitoyl-CoA (n-C16:0CoA) => CoA + H+ + Hexadecanoate (n-C16:0)  (cytosol)
   Rhea 16645, 16646; KEGG R01274; MetaNetX MNXR99131

7. Fatty-acid-CoA thioesterase (hexadecenoate) (FACOAE161)
   H2O + Hexadecenoyl-CoA (n-C16:1CoA) => CoA + H+ + Hexadecenoate (n-C16:1)  (cytosol)
   MetaNetX MNXR99132

8. Fatty-acid-CoA thioesterase (octadecenoate) (FACOAE181)
   H2O + Octadecenoyl-CoA (n-C18:1CoA) => CoA + H+ + Octadecenoate (n-C18:1)  (cytosol)
   MetaNetX MNXR99134

9. Glucosamine-1-phosphate N-acetyltransferase (G1PACT), EC 2.3.1.157, 2.3.1.4
   Acetyl-CoA + D-Glucosamine 1-phosphate => N-Acetyl-D-glucosamine 1-phosphate + CoA + H+  (cytosol)
   Genes: NP_bin_48_GM000465
   MetaNetX MNXR99841

10. UDP-N-acetylglucosamine diphosphorylase (UAGDP), EC 2.7.7.23
   N-Acetyl-D-glucosamine 1-phosphate + H+ + UTP => Diphosphate + UDP-N-acetyl-D-glucosamine  (cytosol)
   Genes: NP_bin_48_GM000465
   MetaNetX MNXR105033

11. UDP-N-acetylglucosamine 1-carboxyvinyltransferase (UAGCVT), EC 2.5.1.7
   Phosphoenolpyruvate + UDP-N-acetyl-D-glucosamine => Phosphate + UDP-N-acetyl-3-O-(1-carboxyvinyl)-D-glucosamine  (cytosol)
   Genes: NP_bin_48_GM001250
   Rhea 18681, 18682; KEGG R00660; MetaNetX MNXR105032

12. UDP-N-acetylenolpyruvoylglucosamine reductase (UAPGR), EC 1.3.1.98
   H+ + NADPH + UDP-N-acetyl-3-O-(1-carboxyvinyl)-D-glucosamine => NADP+ + UDP-N-acetylmuramate  (cytosol)
   Genes: NP_bin_48_GM000658
   Rhea 12248, 12249; KEGG R03192; MetaNetX MNXR141027

13. UDP-N-acetylmuramoyl-L-alanine synthetase (UAMAS), EC 6.3.2.8
   L-Alanine + ATP + UDP-N-acetylmuramate => ADP + H+ + Phosphate + UDP-N-acetylmuramoyl-L-alanine  (cytosol)
   Genes: NP_bin_48_GM000342
   Rhea 23372, 23373; KEGG R03193; MetaNetX MNXR141024

14. UDP-N-acetylmuramoyl-L-alanyl-D-glutamate synthetase (UAMAGS), EC 6.3.2.9
   ATP + D-Glutamate + UDP-N-acetylmuramoyl-L-alanine => ADP + H+ + Phosphate + UDP-N-acetylmuramoyl-L-alanyl-D-glutamate  (cytosol)
   Genes: NP_bin_48_GM001147
   Rhea 16429, 16430; KEGG R02783; MetaNetX MNXR105038

15. UDP-N-acetylmuramoyl-L-alanyl-D-glutamyl-meso-2,6-diaminopimelate synthetase (UAAGDS), EC 6.3.2.13
   Meso-2,6-Diaminoheptanedioate + ATP + UDP-N-acetylmuramoyl-L-alanyl-D-glutamate => ADP + H+ + Phosphate + UDP-N-acetylmuramoyl-L-alanyl-D-gamma-glutamyl-meso-2,6-diaminopimelate  (cytosol)
   Genes: NP_bin_48_GM001115
   MetaNetX MNXR105013

16. Glutamine-fructose-6-phosphate transaminase (GF6PTA), EC 2.6.1.16
   D-Fructose 6-phosphate + L-Glutamine => D-Glucosamine 6-phosphate + L-Glutamate  (cytosol)
   Genes: NP_bin_48_GM000231
   MetaNetX MNXR100107

17. Phosphoglucosamine mutase (PGAMT), EC 5.4.2.10
   D-Glucosamine 1-phosphate <=> D-Glucosamine 6-phosphate  (cytosol)
   Genes: NP_bin_48_GM001168
   Rhea 23424, 23425; KEGG R02060; MetaNetX MNXR102526

18. Glutamate racemase (GLUR), EC 5.1.1.3
   D-Glutamate <=> L-Glutamate  (cytosol)
   Genes: NP_bin_48_GM001146
   Rhea 12813, 12814; KEGG R00260; MetaNetX MNXR100288

19. Undecaprenyl phosphate transport (external to cytoplasm) (UDCPPtexi)
   Undecaprenyl phosphate [extracellular space] => Undecaprenyl phosphate [cytosol]
   MetaNetX MNXR105045

20. Undecaprenyl-diphosphatase (UDCPDP)
   H2O + Undecaprenyl diphosphate => H+ + Phosphate + Undecaprenyl phosphate  (cytosol)
   Rhea http://identifiers.org/rhea/17069,http://identifiers.org/rhea/17070,http://identifiers.org/rhea/17071,http://identifiers.org/rhea/17072